Transport, Peroxisomal in Homo sapiens
Subsystem of HS_578T_Zielinski_2017_core (PhysiCelldFBA/dfba_sbml_models), a genome-scale metabolic model of Homo sapiens. It holds 12 reactions.
The model file names no subsystems; reactions are grouped by the subsystem or pathway that their identifiers have in BiGG, VMH, KEGG or MetaCyc, so a group may be only a fragment of its pathway.

1. ADP transporter, peroxisomal (ADPtx)
   ADP [cytosol] <-> ADP [peroxisome]

2. ATP transporter, peroxisomal (ATPtx)
   ATP [cytosol] <-> ATP [peroxisome]

3. CO2 peroxisomal transport (CO2tp)
   CO2 [cytosol] <-> CO2 [peroxisome]

4. coenzyme A transport, peroxisomal (COAtp)
   CoA [cytosol] <-> CoA [peroxisome]

5. lipid, flip-flop intracellular transport (FRDPtr)
   Farnesyl diphosphate [peroxisome] <-> Farnesyl diphosphate [endoplasmic reticulum]

6. H2O transport, peroxisomal (H2Otp)
   H2O [cytosol] <-> H2O [peroxisome]

7. Hydroxymethylglutaryl-CoA reversible peroxisomal transport (HMGCOAtx)
   Hydroxymethylglutaryl-CoA [cytosol] <-> Hydroxymethylglutaryl-CoA [peroxisome]

8. H transporter, peroxisome (Htx)
   H+ [cytosol] <-> H+ [peroxisome]

9. NADPH transporter, peroxisome (NADPHtxu)
   NADPH [cytosol] -> NADPH [peroxisome]

10. NADP transporter, peroxisome (NADPtxu)
   NADP+ [peroxisome] -> NADP+ [cytosol]

11. O2  transport, peroxisomal (O2tp)
   O2 [cytosol] <-> O2 [peroxisome]

12. Diphosphate transporter, peroxisome (PPItx)
   Diphosphate [cytosol] <-> Diphosphate [peroxisome]